2702.475 (emmamglass/bacterialvaginosis_interactions): Amino sugar and nucleotide sugar metabolism
Organism: Gardnerella vaginalis
8 reactions and 6 genes.
The model file names no subsystems; reactions are grouped by the subsystem or pathway that their identifiers have in BiGG, VMH, KEGG or MetaCyc, so a group may be only a fragment of its pathway.
Gene identifiers with a prefix, such as gva:HMPREF0424_0240, appear to be sequence matches in KEGG and can belong to other species.

- UDP-MurNAc + NADP <=> UDP-N-acetylglucosamine enolpyruvate + NADPH + H+ in the cytosol. UDP-N-acetylmuramate:NADP+ oxidoreductase (EC 1.1.1.158, 1.3.1.98), encoded by gva:HMPREF0424_0240.
- UDP-MurNAc + NAD <=> NADH + H+ + UDP-N-acetylglucosamine enolpyruvate in the cytosol. UDP-N-acetylmuramate:NADP+ oxidoreductase (EC 1.1.1.158, 1.3.1.98), encoded by gva:HMPREF0424_0240.
- D-Glucosamine phosphate <=> D-Glucosamine1-phosphate in the cytosol. Phosphoglucosamine Mutase (EC 5.4.2.10), encoded by gva:HMPREF0424_1148.
- Acetyl-CoA + D-Glucosamine1-phosphate => CoA + H+ + N-Acetyl-D-glucosamine1-phosphate in the cytosol. Glucosamine-1-Phosphate N-Acetyltransferase (EC 2.3.1.157), encoded by gva:HMPREF0424_1013.
- N-Acetyl-D-glucosamine1-phosphate + UTP <=> PPi + UDP-N-acetylglucosamine in the cytosol. Udp-N-Acetylglucosamine Diphosphorylase (EC 2.7.7.23), encoded by gva:HMPREF0424_1013.
- UDP-N-acetylglucosamine + Phosphoenolpyruvate => UDP-N-acetylglucosamine enolpyruvate + Phosphate in the cytosol. Phosphoenolpyruvate:Udp-N-Acetyl-D-Glucosamine 1-Carboxyvinyl-Transferase (EC 2.5.1.7), encoded by gva:HMPREF0424_0206 or bcv:Bcav_3260.
- UDP-N-acetylglucosamine <=> UDP-N-acetyl-D-mannosamine in the cytosol. UDP-N-acetyl-D-glucosamine 2-epimerase (EC 5.1.3.14), no gene assigned.
- Chitobiose + H2O <=> 2 N-Acetyl-beta-D-glucosamine in the cytosol. chitobiose N-acetylglucosaminohydrolase (EC 3.2.1.52), encoded by vig:BKP57_05100.

Genes: gva:HMPREF0424_0240, gva:HMPREF0424_1148, gva:HMPREF0424_0206, bcv:Bcav_3260, vig:BKP57_05100, gva:HMPREF0424_1013